One subsystem of 28133.90 (emmamglass/Bacterial_Pathogens_GENRE_Database), a genome-scale metabolic model of Prevotella nigrescens: 72 reactions and 83 genes.
The model file names no subsystems; reactions are grouped by the subsystem or pathway that their identifiers have in BiGG, VMH, KEGG or MetaCyc, so a group may be only a fragment of its pathway.
Gene identifiers with a prefix, such as coo:CCU_27490, appear to be sequence matches in KEGG and can belong to other species.

1. AMP polynucleotidylexotransferase, EC 2.7.7.19, 2.7.7.48, 2.7.7.6
   PPi → ATP  (cytosol)
   Genes: coo:CCU_27490 or pit:PIN17_A0965 or pdn:HMPREF9137_0946 or pit:PIN17_A0966

2. Gtp:Rna Guanylyltransferase (Dna-Directed), EC 2.7.7.48, 2.7.7.6
   PPi → GTP  (cytosol)
   Genes: coo:CCU_27490 or pit:PIN17_A0965 or pdn:HMPREF9137_0946 or pit:PIN17_A0966

3. 2'-Deoxyinosine-5'-triphosphate pyrophosphohydrolase, EC 3.6.1.-, 3.6.1.19
   dITP + H2O → dIMP + PPi + 2 H+  (cytosol)
   Genes: bun:Bun01g_36390 or pit:PIN17_A0553

4. XTP pyrophosphohydrolase, EC 3.6.1.-, 3.6.1.19, 3.6.1.66
   XTP + H2O → XMP + PPi + 2 H+  (cytosol)
   Genes: bun:Bun01g_36390 or pit:PIN17_A0553

5. Xanthosine 5'-Phosphate Phosphohydrolase, EC 3.1.3.5
   H2O + XMP → Xanthosine + Phosphate  (cytosol)
   Genes: pit:PIN17_A0110 or pit:PIN17_A1035 or pdn:HMPREF9137_1223 or ble:BleG1_3371 or gav:C5O27_18825 or afs:AFR_42125 or dun:FDZ78_08885

6. IMP dehydrogenase, EC 1.1.1.205
   H2O + NAD + IMP ⇌ NADH + H+ + XMP  (cytosol)
   Genes: pit:PIN17_A0095

7. Gmp Synthetase, EC 6.3.4.1, 6.3.5.2
   ATP + NH3 + XMP → PPi + AMP + 3 H+ + GMP  (cytosol)
   Genes: pit:PIN17_A1297

8. 5'-AMP nucleotidase, EC 3.1.3.5
   H2O + GMP ⇌ Guanosine + Phosphate  (cytosol)
   Genes: pit:PIN17_A0110 or pit:PIN17_A1035 or pdn:HMPREF9137_1223 or ble:BleG1_3371 or gav:C5O27_18825 or afs:AFR_42125 or dun:FDZ78_08885

9. Guanylate Kinase, EC 2.7.4.8
   ATP + H+ + GMP ⇌ ADP + GDP  (cytosol)
   Genes: pit:PIN17_A0294

10. GMP synthase, EC 6.3.5.2
   H2O + ATP + L-Glutamine + XMP → PPi + AMP + L-Glutamate + 3 H+ + GMP  (cytosol)
   Genes: pit:PIN17_A1297

11. GTP diphosphohydrolase (diphosphate-forming), EC 3.6.1.19, 3.6.1.8
   H2O + GTP → GMP + PPi + 2 H+  (cytosol)
   Genes: bun:Bun01g_36390 or pit:PIN17_A0553

12. Inosine 5'-triphosphate pyrophosphohydrolase, EC 3.6.1.-, 3.6.1.19, 3.6.1.8
   ITP + H2O → IMP + PPi + 2 H+  (cytosol)
   Genes: bun:Bun01g_36390 or pit:PIN17_A0553

13. 5'-AMP nucleotidase, EC 3.1.3.5, 3.1.3.99
   H2O + IMP ⇌ Inosine + Phosphate  (cytosol)
   Genes: pit:PIN17_A0110 or pit:PIN17_A1035 or pdn:HMPREF9137_1223 or ble:BleG1_3371 or gav:C5O27_18825 or afs:AFR_42125 or dun:FDZ78_08885

14. ADENYLOSUCCINATE-SYNTHASE-RXN, EC 6.3.4.4
   GTP + L-Aspartate + IMP → Phosphate + GDP + 2 H+ + Adenylosuccinate  (cytosol)
   Genes: pit:PIN17_A1619

15. 6-N-(1,2-dicarboxyethyl)AMP AMP-lyase, EC 4.3.2.2
   Adenylosuccinate ⇌ AMP + Fumarate  (cytosol)
   Genes: pit:PIN17_A1090

16. 6-N-(1,2-Dicarboxyethyl)Amp Amp-Lyase, EC 4.3.2.2
   SAICAR ⇌ Fumarate + AICAR  (cytosol)
   Genes: pit:PIN17_A1090

17. 10-Formyltetrahydrofolate:5'-phosphoribosyl-5-amino-4-, EC 2.1.2.3
   AICAR + 10-Formyltetrahydrofolate ⇌ FAICAR + Tetrahydrofolate  (cytosol)
   Genes: pit:PIN17_A1098 or alq:C7Y71_005445

18. Phosphoribosylglycinamide Formyltransferase, EC 2.1.2.2
   10-Formyltetrahydrofolate + GAR ⇌ H+ + Tetrahydrofolate + N-Formyl-GAR  (cytosol)
   Genes: pit:PIN17_A1124

19. Phosphoribosylformylglycinamidine Synthase, EC 6.3.5.3
   H2O + ATP + L-Glutamine + N-Formyl-GAR → ADP + Phosphate + L-Glutamate + H+ + 5'-Phosphoribosylformylglycinamidine  (cytosol)
   Genes: pit:PIN17_A0297

20. Phosphoribosylformylglycinamidine Cyclo-Ligase, EC 6.3.3.1
   5'-Phosphoribosylformylglycinamidine + ATP ⇌ ADP + Phosphate + H+ + AIR  (cytosol)
   Genes: clt:CM240_2724 or pit:PIN17_A1651

21. IMP 1,2-hydrolase (decyclizing), EC 2.1.2.3, 3.5.4.10
   FAICAR → H2O + IMP  (cytosol)
   Genes: pit:PIN17_A1098 or alq:C7Y71_005445

22. 5'-Nucleotidase, EC 3.1.3.5
   H2O + AMP → Adenosine + Phosphate  (cytosol)
   Genes: pit:PIN17_A0110 or pit:PIN17_A1035 or pdn:HMPREF9137_1223 or ble:BleG1_3371 or gav:C5O27_18825 or afs:AFR_42125 or dun:FDZ78_08885

23. ADENOSINE-KINASE-RXN, EC 2.7.1.20, 2.7.1.74
   ATP + Adenosine → ADP + AMP + H+  (cytosol)
   Genes: pit:PIN17_0289 or pit:PIN17_0290

24. Purine Nucleoside Phosphorylase, EC 2.4.2.1
   Phosphate + Adenosine ⇌ Adenine + Ribose 1-phosphate  (cytosol)
   Genes: pit:PIN17_A1802

25. ADENPRIBOSYLTRAN-RXN, EC 2.4.2.7, 2.4.2.8
   Adenine + PRPP → PPi + AMP + H+  (cytosol)
   Genes: pit:PIN17_A0524 or pfus:ADJ77_04500

26. Deoxyadenosine:orthophosphate ribosyltransferase, EC 2.4.2.1
   Adenine + deoxyribose-1-phosphate → Phosphate + Deoxyadenosine  (cytosol)
   Genes: pit:PIN17_A1802

27. ATP:deoxyadenosine 5'-phosphotransferase, EC 2.7.1.76
   ATP + Deoxyadenosine ⇌ ADP + H+ + dAMP  (cytosol)
   Genes: pit:PIN17_0289 or pit:PIN17_0290

28. 2'-Deoxyadenosine 5'-monophosphate phosphohydrolase, EC 3.1.3.5
   dAMP + H2O → Deoxyadenosine + Phosphate  (cytosol)
   Genes: pit:PIN17_A0110 or pit:PIN17_A1035 or pdn:HMPREF9137_1223 or ble:BleG1_3371 or gav:C5O27_18825 or afs:AFR_42125 or dun:FDZ78_08885

29. Atp:Damp Phosphotransferase, EC 2.7.4.11, 2.7.4.3
   ATP + H+ + dAMP ⇌ ADP + dADP  (cytosol)
   Genes: pit:PIN17_A1053

30. 2'-Deoxyadenosine 5'-diphosphate:oxidized-thioredoxin, EC 1.17.4.1
   ADP + trdrd ⇌ dADP + H2O + trdox  (cytosol)
   Genes: pfus:ADJ77_10570 or pdn:HMPREF9137_0548

31. dATP:pyruvate 2-O-phosphotransferase, EC 2.7.1.40
   Phosphoenolpyruvate + H+ + dADP ⇌ Pyruvate + dATP  (cytosol)
   Genes: pit:PIN17_A1358

32. GTP:pyruvate 2-O-phosphotransferase, EC 2.7.1.40
   GDP + Phosphoenolpyruvate + H+ ⇌ Pyruvate + GTP  (cytosol)
   Genes: pit:PIN17_A1358

33. dATP:pyruvate O2-phosphotransferase, EC 2.7.1.40
   Phosphoenolpyruvate + H+ + dGDP ⇌ Pyruvate + dGTP  (cytosol)
   Genes: pit:PIN17_A1358

34. 2'-Deoxyguanosine 5'-triphosphate diphosphohydrolase, EC 3.6.1.-, 3.6.1.19
   dGTP + H2O → dGMP + PPi + 2 H+  (cytosol)
   Genes: bun:Bun01g_36390 or pit:PIN17_A0553

35. 2'-Deoxyguanosine 5'-monophosphate phosphohydrolase, EC 3.1.3.5
   H2O + dGMP → Deoxyguanosine + Phosphate  (cytosol)
   Genes: pit:PIN17_A0110 or pit:PIN17_A1035 or pdn:HMPREF9137_1223 or ble:BleG1_3371 or gav:C5O27_18825 or afs:AFR_42125 or dun:FDZ78_08885

36. dGTP triphosphohydrolase, EC 3.1.5.1
   H2O + dGTP ⇌ Triphosphate + Deoxyguanosine + H+  (cytosol)
   Genes: pit:PIN17_A0750

37. Dgmp Phosphotransferase, EC 2.7.4.12, 2.7.4.8
   ATP + H+ + dGMP ⇌ ADP + dGDP  (cytosol)
   Genes: pit:PIN17_A0294

38. 2'-Deoxyguanosine 5'-diphosphate:oxidized-thioredoxin, EC 1.17.4.1
   GDP + trdrd ⇌ dGDP + H2O + trdox  (cytosol)
   Genes: pfus:ADJ77_10570 or pdn:HMPREF9137_0548

39. Inosine:Phosphate Alpha-D-Ribosyltransferase, EC 2.4.2.1, 2.4.2.15
   HYXN + Ribose 1-phosphate → Phosphate + Inosine  (cytosol)
   Genes: pit:PIN17_A1802

40. Xanthosine:Orthophosphate Ribosyltransferase, EC 2.4.2.-, 2.4.2.1
   XAN + Ribose 1-phosphate → Phosphate + Xanthosine  (cytosol)
   Genes: pit:PIN17_A1802

41. Purine Nucleoside Phosphorylase, EC 2.4.2.1, 2.4.2.15
   Guanine + Ribose 1-phosphate → Phosphate + Guanosine  (cytosol)
   Genes: pit:PIN17_A1802

42. Deoxyadenosine 5'-Triphosphate:Dna Deoxynucleotidyltransferase (Dna-Directed), EC 2.7.7.7
   PPi → dATP  (cytosol)
   Genes: pit:PIN17_A1206 or pit:PIN17_0439 or pit:PIN17_0136 or anx:ACH33_07455 or cts:Ctha_0031 or oho:Oweho_0559 or for:FORMB_25910 or pit:PIN17_A2003 or pit:PIN17_A0530 or pit:PIN17_A1937 or pit:PIN17_0440 or pit:PIN17_A1151 or hya:HY04AAS1_0542

43. Deoxyguanosine 5'-Triphosphate:Dna Deoxynucleotidyltransferase (Dna-Directed), EC 2.7.7.7
   PPi → dGTP  (cytosol)
   Genes: pit:PIN17_A1206 or pit:PIN17_0439 or pit:PIN17_0136 or anx:ACH33_07455 or cts:Ctha_0031 or oho:Oweho_0559 or for:FORMB_25910 or pit:PIN17_A2003 or pit:PIN17_A0530 or pit:PIN17_A1937 or pit:PIN17_0440 or pit:PIN17_A1151 or hya:HY04AAS1_0542

44. 3.6.4.9-RXN, EC 3.6.1.15, 3.6.1.3, 3.6.1.5
   H2O + ATP → ADP + Phosphate + H+  (cytosol)
   Genes: pit:PIN17_A1841 or mah:MEALZ_1645 or caw:Q783_08775 or csb:CLSA_c42790 or spat:A0O21_01265

45. Adenylate Cyclase, Nucleus, EC 4.6.1.1
   ATP → cAMP + PPi + H+  (cytosol)
   Genes: bof:FQV39_14950 or mgel:G5B37_01535 or lep:Lepto7376_4199 or rhl:LPU83_pLPU83d0820 or seon:BWZ22_11605 or scn:Solca_2394 or pit:PIN17_A0622 or ruj:E5Z56_03970 or ter:Tery_3412

46. Adenosine 3',5'-Phosphate 5'-Nucleotidohydrolase, Nucleus, EC 3.1.4.17, 3.1.4.53
   H2O + cAMP → AMP + H+  (cytosol)
   Genes: ncv:NCAV_1099

47. Guanylate Cyclase, Nucleus, EC 4.6.1.1, 4.6.1.2
   GTP → cGMP + PPi + H+  (cytosol)
   Genes: bof:FQV39_14950 or mgel:G5B37_01535 or lep:Lepto7376_4199 or rhl:LPU83_pLPU83d0820 or seon:BWZ22_11605 or scn:Solca_2394 or pit:PIN17_A0622 or ruj:E5Z56_03970 or ter:Tery_3412

48. Gtp Diphosphokinase, EC 2.7.6.5
   ATP + GTP ⇌ Guanosine 5'-triphosphate,3'-diphosphate + AMP + 2 H+  (cytosol)
   Genes: pit:PIN17_A0115 or pit:PIN17_0160

49. Guanosine-5'-Triphosphate,3'-Diphosphate Pyrophosphatase, EC 3.6.1.11, 3.6.1.40
   H2O + Guanosine 5'-triphosphate,3'-diphosphate → Phosphate + H+ + Guanosine 3',5'-bis(diphosphate)  (cytosol)
   Genes: tav:G4V39_10830

50. Guanosine-3',5'-bis(diphosphate) 3'-pyrophosphohydrolase, EC 3.1.7.2
   Guanosine 3',5'-bis(diphosphate) + H2O → PPi + GDP  (cytosol)
   Genes: pit:PIN17_A0115 or tea:KUI_1168 or pit:PIN17_0160

51. 5-carboxyamino-1-(5-phospho-D-ribosyl)imidazole carboxymutase, EC 5.4.99.18
   5'-Phosphoribosyl-4-carboxy-5-aminoimidazole → 5-phosphoribosyl-5-carboxyaminoimidazole + H+  (cytosol)
   Genes: pit:PIN17_A0568

52. Sulfate Adenylyltransferase, EC 2.7.7.4
   APS + PPi → Sulfate + ATP  (cytosol)
   Genes: alus:STSP2_00020 or apb:SAR116_1532 or fte:Fluta_3921 or bra:BRADO1063 or nde:NIDE0411 or swp:swp_1589 or aol:S58_11700

53. Adenylylsulfate Kinase, EC 2.7.1.25
   ATP + APS ⇌ 3-phosphoadenylylsulfate + ADP + H+  (cytosol)
   Genes: alus:STSP2_00020 or apb:SAR116_1532 or bra:BRADO1063 or nde:NIDE0411 or aol:S58_11700

54. Polyribonucleotide:Phosphate Guanylyltransferase, EC 2.7.7.8
   Phosphate → GDP  (cytosol)
   Genes: pdn:HMPREF9137_0650 or cso:CLS_37830

55. Polyribonucleotide:Phosphate Adenylyltransferase, EC 2.7.7.8
   Phosphate → ADP  (cytosol)
   Genes: pdn:HMPREF9137_0650 or cso:CLS_37830

56. Diphosphate 5-Phospho-Alpha-D-Ribosyltransferase, EC 2.4.2.22, 2.4.2.7, 2.4.2.8
   PRPP + Guanine → PPi + H+ + GMP  (cytosol)
   Genes: pit:PIN17_A0524 or pit:PIN17_A1898 or pfus:ADJ77_04500

57. 1-(5'-Phosphoribosyl)-5-Amino-4-Imidazolecarboxamide:Pyrophosphate Phosphoribosyltransferase, EC 2.4.2.7
   5-Amino-4-imidazolecarboxyamide + PRPP → AICAR + PPi + H+  (cytosol)
   Genes: pit:PIN17_A0524

58. APS:ATP adenylyltransferase, EC 2.7.7.53
   ATP + APS → AppppA + Sulfate + H+  (cytosol)
   Genes: phh:AFB00_01140

59. ADP:ATP adenylyltransferase, EC 2.7.7.53
   ATP + ADP → Phosphate + H+ + AppppA  (cytosol)
   Genes: phh:AFB00_01140

60. Glutamine Ribosylpyrophosphate 5-Phosphate Amidotransferase, EC 2.4.2.14
   H2O + L-Glutamine + PRPP → 5-Phosphoribosylamine + PPi + L-Glutamate + H+  (cytosol)
   Genes: pit:PIN17_A1329

61. Phosphoribosylglycinamide Synthetase, EC 6.3.4.13
   ATP + Glycine + 5-Phosphoribosylamine → GAR + ADP + Phosphate + H+  (cytosol)
   Genes: pit:PIN17_0477

62. Guanine Deaminase, EC 3.5.4.3
   H2O + H+ + Guanine → NH3 + XAN  (cytosol)
   Genes: pit:PIN17_A1488

63. Xmp:Pyrophosphate Phosphoribosyltransferase, EC 2.4.2.22, 2.4.2.8
   XAN + PRPP → PPi + H+ + XMP  (cytosol)
   Genes: pit:PIN17_A1898 or pfus:ADJ77_04500

64. Hypoxanthine Phosphoribosyltransferase, EC 2.4.2.8
   HYXN + PRPP → PPi + H+ + IMP  (cytosol)
   Genes: pfus:ADJ77_04500

65. Deoxyguanosine:orthophosphate ribosyltransferase, EC 2.4.2.1, 2.4.2.4
   Guanine + deoxyribose-1-phosphate → Phosphate + Deoxyguanosine  (cytosol)
   Genes: pit:PIN17_A1802

66. Deoxyinosine:orthophosphate ribosyltransferase, EC 2.4.2.1, 2.4.2.4
   HYXN + deoxyribose-1-phosphate → Deoxyinosine + Phosphate  (cytosol)
   Genes: pit:PIN17_A1802

67. 2',3'-Cyclic GMP 3'-nucleotidohydrolase, EC 3.1.4.16
   2',3'-Cyclic GMP + H2O ⇌ Gp + H+  (cytosol)
   Genes: pit:PIN17_A1181

68. 3'-nucleotidase (GMP), EC 3.1.3.6
   H2O + Gp → Phosphate + Guanosine  (cytosol)
   Genes: pit:PIN17_A1181

69. 2',3'-Cyclic AMP 3'-nucleotidohydrolase, EC 3.1.4.16
   2',3'-Cyclic AMP + H2O ⇌ 3'-AMP + H+  (cytosol)
   Genes: pit:PIN17_A1181

70. 3'-Adenosine monophosphate phosphohydrolase, EC 3.1.3.6
   H2O + 3'-AMP → Phosphate + Adenosine  (cytosol)
   Genes: pit:PIN17_A1181

71. Phosphoribosylaminoimidazole-Succinocarboxamide Synthetase, EC 6.3.2.6
   ATP + L-Aspartate + 5'-Phosphoribosyl-4-carboxy-5-aminoimidazole → SAICAR + ADP + Phosphate + 2 H+  (cytosol)
   Genes: pit:PIN17_A1648

72. Adenylokinase, EC 2.7.4.3
   ATP + AMP + H+ ⇌ 2 ADP  (cytosol)
   Genes: pit:PIN17_A1053

Genes: coo:CCU_27490, pit:PIN17_A0965, pdn:HMPREF9137_0946, pit:PIN17_A0966, bun:Bun01g_36390, pit:PIN17_A0553, pit:PIN17_A0110, pit:PIN17_A1035, pdn:HMPREF9137_1223, ble:BleG1_3371, gav:C5O27_18825, afs:AFR_42125, dun:FDZ78_08885, pit:PIN17_A1206, pit:PIN17_0439, pit:PIN17_0136, anx:ACH33_07455, cts:Ctha_0031, oho:Oweho_0559, for:FORMB_25910, pit:PIN17_A2003, pit:PIN17_A0530, pit:PIN17_A1937, pit:PIN17_0440, pit:PIN17_A1151, hya:HY04AAS1_0542, pit:PIN17_A1841, mah:MEALZ_1645, caw:Q783_08775, csb:CLSA_c42790, spat:A0O21_01265, pfus:ADJ77_10570, pdn:HMPREF9137_0548, pit:PIN17_0289, pit:PIN17_0290, bof:FQV39_14950, mgel:G5B37_01535, lep:Lepto7376_4199, rhl:LPU83_pLPU83d0820, seon:BWZ22_11605, scn:Solca_2394, pit:PIN17_A0622, ruj:E5Z56_03970, ter:Tery_3412, pit:PIN17_A0115, tea:KUI_1168, pit:PIN17_0160, pit:PIN17_A0568, alus:STSP2_00020, apb:SAR116_1532, fte:Fluta_3921, bra:BRADO1063, nde:NIDE0411, swp:swp_1589, aol:S58_11700, pit:PIN17_A0750, pit:PIN17_A1098, alq:C7Y71_005445, pdn:HMPREF9137_0650, cso:CLS_37830, pit:PIN17_A0095, pit:PIN17_A1358, pit:PIN17_A0524, pfus:ADJ77_04500, pit:PIN17_A1898, pit:PIN17_A0294, phh:AFB00_01140, ncv:NCAV_1099, pit:PIN17_A1329, pit:PIN17_A1488, pit:PIN17_A1802, pit:PIN17_0477, clt:CM240_2724, pit:PIN17_A1651, pit:PIN17_A1124, pit:PIN17_A1181, tav:G4V39_10830, pit:PIN17_A1648, pit:PIN17_A0297, pit:PIN17_A1090, pit:PIN17_A1619, pit:PIN17_A1297, pit:PIN17_A1053

Subsystem: Purine metabolism